AGORA2 Bacillus cereus VD045: Alanine and aspartate metabolism
Organism: Bacillus cereus VD045
16 reactions and 35 genes.

reaction | equation | compartment | EC | gene rule | PMID
L-alanine dehydrogenase | L-alanine + H2O + NAD+ → H+ + NADH + Ammonium + Pyruvate | cytosol | 1.4.1.1 | 1053225.3.278.peg or 1053225.3.5869.peg | -
ala-L[c]:3-oxopropanoate aminotransferase | 2-methyl-3-oxopropanoate + L-alanine ⇌ (S)-3-aminoisobutyric acid + Pyruvate | cytosol | 2.6.1.18 | WP_000648383.1 or WP_000312927.1 | -
Alanine Racemase | L-alanine ⇌ D-alanine | cytosol | 5.1.1.1 | 1053225.3.2926.peg or 1053225.3.6007.peg | -
D-alanine--D-alanine ligase (EC 6.3.2.4) | 2 D-alanine + ATP → ADP + D-Alanyl-D-alanine + H+ + phosphate | cytosol | 6.3.2.4 | - | -
D-Amino acid dehydrogenase | D-alanine + FAD + H2O → FADH2 + Ammonium + Pyruvate | cytosol | 1.4.99.1 | IIE_RS11525 | -
D-Aspartate:2-oxoglutarate aminotransferase | 4-hydroxy-2-oxoglutarate(2-) + D-aspartate ⇌ erythro-4-hydroxy-L-glutamate(1-) + Oxaloacetate | cytosol | - | WP_000312927.1 or WP_000648383.1 | -
Aspartate Transaminase | 2-Oxoglutarate + L-aspartate ⇌ L-glutamate + Oxaloacetate | cytosol | 2.6.1.1 | 1053225.3.1974.peg or 1053225.3.2287.peg or 1053225.3.2352.peg or 1053225.3.2421.peg or 1053225.3.2449.peg or 1053225.3.3005.peg or 1053225.3.3437.peg or 1053225.3.5000.peg | -
D-Aspartate Oxidase | D-aspartate + H2O + O2 → Hydrogen peroxide + Ammonium + Oxaloacetate | cytosol | - | WP_001215261.1 | -
N-Acetyl-L-Aspartate Amidohydrolase | N-acetyl-L-aspartate(2-) + H2O → Acetate + L-aspartate | cytosol | 3.5.1.15 | IIE_RS13750 | -
Argininosuccinate Synthase | L-aspartate + ATP + L-citrulline → AMP + N(omega)-(L-Arginino)succinate + H+ + Diphosphate | cytosol | 6.3.4.5 | 1053225.3.271_23.peg | -
Argininosuccinate Lyase | N(omega)-(L-Arginino)succinate ⇌ L-arginine + Fumarate | cytosol | 4.3.2.1 | 1053225.3.1486_26.peg or 1053225.3.272_26.peg or 1053225.3.5613_25.peg | -
Asparagine Synthase (Glutamine-Hydrolysing) | L-aspartate + ATP + L-glutamine + H2O → AMP + L-asparagine + L-glutamate + H+ + Diphosphate | cytosol | 6.3.5.4 | 1053225.3.2771_12.peg or 1053225.3.3284_11.peg or 1053225.3.3823_14.peg or 1053225.3.5029_13.peg | -
L-Asparagine Amidohydrolase / Cyanoamino Acid Metabolism / Nitrogen Metabolism Ec:3.5.1.1 Ec:3.5.1.38 | L-asparagine + H2O → L-aspartate + Ammonium | cytosol | 3.5.1.38 | 1053225.3.1919_16.peg or 1053225.3.3487_15.peg | -
asparagine synthetase | L-aspartate + ATP + Ammonium → AMP + L-asparagine + H+ + Diphosphate | cytosol | 6.3.1.1 | 1053225.3.3171.peg | -
L Aspartate ammonia ligase ADP forming, irreversible | L-aspartate + ATP + Ammonium → ADP + L-asparagine + H+ + phosphate | cytosol | - | WP_000931284.1 | -
L-aspartase | L-aspartate → Fumarate + Ammonium | cytosol | 4.3.1.1 | IIE_RS29105 or IIE_RS09610 or WP_000562128.1 or WP_000224190.1 or IIE_RS15825 or WP_001251924.1 | -